# Fatty acid metabolism - Methylomarinovum caldicuralii
KEGG pathway mcau01212
Organism: Methylomarinovum caldicuralii (Prokaryotes > Bacteria > other Gammaproteobacteria > Methylomarinovum)
Projected from a reference pathway through KEGG orthologs, so not all of it need apply to this organism.
Class: Pathway map

[Fatty acid biosynthesis, elongation (module M00083, complete in this genome)]
(1) Acetyl-[acyl-carrier protein] + Malonyl-[acyl-carrier protein] => Acetoacetyl-[acp]. Acetyl-[acyl-carrier protein] + Malonyl-[acyl-carrier protein] <=> Acetoacetyl-[acp] + CO2 + Acyl-carrier protein (R04355, EC 2.3.1.179, 2.3.1.41). Catalysed by 3-oxoacyl-[acyl-carrier-protein] synthase I: MIT9_P0426, MIT9_P1637; 3-oxoacyl-[acyl-carrier-protein] synthase II: MIT9_P0403, MIT9_P1861.
(2) Acetoacetyl-[acp] => (3R)-3-Hydroxybutanoyl-[acyl-carrier protein]. (3R)-3-Hydroxybutanoyl-[acyl-carrier protein] + NADP+ <=> Acetoacetyl-[acp] + NADPH + H+ (R04533, EC 1.1.1.100). Catalysed by 3-oxoacyl-[acyl-carrier protein] reductase: MIT9_P0404, MIT9_P1863.
(3) (3R)-3-Hydroxybutanoyl-[acyl-carrier protein] => But-2-enoyl-[acyl-carrier protein]. (3R)-3-Hydroxybutanoyl-[acyl-carrier protein] <=> But-2-enoyl-[acyl-carrier protein] + H2O (R04428, EC 4.2.1.59). Catalysed by 3-hydroxyacyl-[acyl-carrier protein] dehydratase / trans-2-decenoyl-[acyl-carrier protein] isomerase: MIT9_P1638; 3-hydroxyacyl-[acyl-carrier-protein] dehydratase: MIT9_P2225.
(4) But-2-enoyl-[acyl-carrier protein] => Butyryl-[acp]. Butyryl-[acp] + NAD+ <=> But-2-enoyl-[acyl-carrier protein] + NADH + H+ (R04429, EC 1.3.1.9). Catalysed by enoyl-[acyl-carrier protein] reductase I: MIT9_P1682. Alternatively: Butyryl-[acp] + NADP+ <=> But-2-enoyl-[acyl-carrier protein] + NADPH + H+ (R04430, EC 1.3.1.10). Catalysed by enoyl-[acyl-carrier protein] reductase I: MIT9_P1682.
(5) Butyryl-[acp] + Malonyl-[acyl-carrier protein] => 3-Oxohexanoyl-[acp]. Butyryl-[acp] + Malonyl-[acyl-carrier protein] <=> 3-Oxohexanoyl-[acp] + CO2 + Acyl-carrier protein (R04952, EC 2.3.1.179, 2.3.1.41). Catalysed by 3-oxoacyl-[acyl-carrier-protein] synthase I: MIT9_P0426, MIT9_P1637; 3-oxoacyl-[acyl-carrier-protein] synthase II: MIT9_P0403, MIT9_P1861.
(6) 3-Oxohexanoyl-[acp] => (3R)-3-Hydroxyhexanoyl-[acyl-carrier protein]. (3R)-3-Hydroxyhexanoyl-[acyl-carrier protein] + NADP+ <=> 3-Oxohexanoyl-[acp] + NADPH + H+ (R04953, EC 1.1.1.100). Catalysed by 3-oxoacyl-[acyl-carrier protein] reductase: MIT9_P0404, MIT9_P1863.
(7) (3R)-3-Hydroxyhexanoyl-[acyl-carrier protein] => trans-Hex-2-enoyl-[acp]. (3R)-3-Hydroxyhexanoyl-[acyl-carrier protein] <=> trans-Hex-2-enoyl-[acp] + H2O (R04954, EC 4.2.1.59). Catalysed by 3-hydroxyacyl-[acyl-carrier protein] dehydratase / trans-2-decenoyl-[acyl-carrier protein] isomerase: MIT9_P1638; 3-hydroxyacyl-[acyl-carrier-protein] dehydratase: MIT9_P2225.
(8) trans-Hex-2-enoyl-[acp] => Hexanoyl-[acp]. Hexanoyl-[acp] + NAD+ <=> trans-Hex-2-enoyl-[acp] + NADH + H+ (R04955, EC 1.3.1.9). Catalysed by enoyl-[acyl-carrier protein] reductase I: MIT9_P1682. Alternatively: Hexanoyl-[acp] + NADP+ <=> trans-Hex-2-enoyl-[acp] + NADPH + H+ (R04956, EC 1.3.1.10). Catalysed by enoyl-[acyl-carrier protein] reductase I: MIT9_P1682.
(9) Hexanoyl-[acp] + Malonyl-[acyl-carrier protein] => 3-Oxooctanoyl-[acp]. Hexanoyl-[acp] + Malonyl-[acyl-carrier protein] <=> 3-Oxooctanoyl-[acp] + CO2 + Acyl-carrier protein (R04957, EC 2.3.1.179, 2.3.1.41). Catalysed by 3-oxoacyl-[acyl-carrier-protein] synthase I: MIT9_P0426, MIT9_P1637; 3-oxoacyl-[acyl-carrier-protein] synthase II: MIT9_P0403, MIT9_P1861.
(10) 3-Oxooctanoyl-[acp] => (3R)-3-Hydroxyoctanoyl-[acyl-carrier protein]. (3R)-3-Hydroxyoctanoyl-[acyl-carrier protein] + NADP+ <=> 3-Oxooctanoyl-[acp] + NADPH + H+ (R04536, EC 1.1.1.100). Catalysed by 3-oxoacyl-[acyl-carrier protein] reductase: MIT9_P0404, MIT9_P1863.
(11) (3R)-3-Hydroxyoctanoyl-[acyl-carrier protein] => trans-Oct-2-enoyl-[acp]. (3R)-3-Hydroxyoctanoyl-[acyl-carrier protein] <=> trans-Oct-2-enoyl-[acp] + H2O (R04537, EC 4.2.1.59). Catalysed by 3-hydroxyacyl-[acyl-carrier protein] dehydratase / trans-2-decenoyl-[acyl-carrier protein] isomerase: MIT9_P1638; 3-hydroxyacyl-[acyl-carrier-protein] dehydratase: MIT9_P2225.
(12) trans-Oct-2-enoyl-[acp] => Octanoyl-[acp]. Octanoyl-[acp] + NAD+ <=> trans-Oct-2-enoyl-[acp] + NADH + H+ (R04958, EC 1.3.1.9). Catalysed by enoyl-[acyl-carrier protein] reductase I: MIT9_P1682. Alternatively: Octanoyl-[acp] + NADP+ <=> trans-Oct-2-enoyl-[acp] + NADPH + H+ (R04959, EC 1.3.1.10). Catalysed by enoyl-[acyl-carrier protein] reductase I: MIT9_P1682.
(13) Octanoyl-[acp] + Malonyl-[acyl-carrier protein] => 3-Oxodecanoyl-[acp]. Octanoyl-[acp] + Malonyl-[acyl-carrier protein] <=> 3-Oxodecanoyl-[acp] + CO2 + Acyl-carrier protein (R04960, EC 2.3.1.179, 2.3.1.41). Catalysed by 3-oxoacyl-[acyl-carrier-protein] synthase I: MIT9_P0426, MIT9_P1637; 3-oxoacyl-[acyl-carrier-protein] synthase II: MIT9_P0403, MIT9_P1861.
(14) 3-Oxodecanoyl-[acp] => (3R)-3-Hydroxydecanoyl-[acyl-carrier protein]. (3R)-3-Hydroxydecanoyl-[acyl-carrier protein] + NADP+ <=> 3-Oxodecanoyl-[acp] + NADPH (R04534, EC 1.1.1.100). Catalysed by 3-oxoacyl-[acyl-carrier protein] reductase: MIT9_P0404, MIT9_P1863.
(15) (3R)-3-Hydroxydecanoyl-[acyl-carrier protein] => trans-Dec-2-enoyl-[acp]. (3R)-3-Hydroxydecanoyl-[acyl-carrier protein] <=> trans-Dec-2-enoyl-[acp] + H2O (R04535, EC 4.2.1.59). Catalysed by 3-hydroxyacyl-[acyl-carrier protein] dehydratase / trans-2-decenoyl-[acyl-carrier protein] isomerase: MIT9_P1638; 3-hydroxyacyl-[acyl-carrier-protein] dehydratase: MIT9_P2225.
(16) trans-Dec-2-enoyl-[acp] => Decanoyl-[acp]. Decanoyl-[acp] + NAD+ <=> trans-Dec-2-enoyl-[acp] + NADH + H+ (R04961, EC 1.3.1.9). Catalysed by enoyl-[acyl-carrier protein] reductase I: MIT9_P1682. Alternatively: Decanoyl-[acp] + NADP+ <=> trans-Dec-2-enoyl-[acp] + NADPH + H+ (R04962, EC 1.3.1.10). Catalysed by enoyl-[acyl-carrier protein] reductase I: MIT9_P1682.
(17) Decanoyl-[acp] + Malonyl-[acyl-carrier protein] => 3-Oxododecanoyl-[acp]. Decanoyl-[acp] + Malonyl-[acyl-carrier protein] <=> 3-Oxododecanoyl-[acp] + CO2 + Acyl-carrier protein (R04963, EC 2.3.1.179, 2.3.1.41). Catalysed by 3-oxoacyl-[acyl-carrier-protein] synthase I: MIT9_P0426, MIT9_P1637; 3-oxoacyl-[acyl-carrier-protein] synthase II: MIT9_P0403, MIT9_P1861.
(18) 3-Oxododecanoyl-[acp] => (3R)-3-Hydroxydodecanoyl-[acyl-carrier protein]. (3R)-3-Hydroxydodecanoyl-[acyl-carrier protein] + NADP+ <=> 3-Oxododecanoyl-[acp] + NADPH + H+ (R04964, EC 1.1.1.100). Catalysed by 3-oxoacyl-[acyl-carrier protein] reductase: MIT9_P0404, MIT9_P1863.
(19) (3R)-3-Hydroxydodecanoyl-[acyl-carrier protein] => trans-Dodec-2-enoyl-[acp]. (3R)-3-Hydroxydodecanoyl-[acyl-carrier protein] <=> trans-Dodec-2-enoyl-[acp] + H2O (R04965, EC 4.2.1.59). Catalysed by 3-hydroxyacyl-[acyl-carrier protein] dehydratase / trans-2-decenoyl-[acyl-carrier protein] isomerase: MIT9_P1638; 3-hydroxyacyl-[acyl-carrier-protein] dehydratase: MIT9_P2225.
(20) trans-Dodec-2-enoyl-[acp] => Dodecanoyl-[acyl-carrier protein]. Dodecanoyl-[acyl-carrier protein] + NAD+ <=> trans-Dodec-2-enoyl-[acp] + NADH + H+ (R04724, EC 1.3.1.9). Catalysed by enoyl-[acyl-carrier protein] reductase I: MIT9_P1682. Alternatively: Dodecanoyl-[acyl-carrier protein] + NADP+ <=> trans-Dodec-2-enoyl-[acp] + NADPH + H+ (R04725, EC 1.3.1.10). Catalysed by enoyl-[acyl-carrier protein] reductase I: MIT9_P1682.
(21) Dodecanoyl-[acyl-carrier protein] + Malonyl-[acyl-carrier protein] => 3-Oxotetradecanoyl-[acp]. Dodecanoyl-[acyl-carrier protein] + Malonyl-[acyl-carrier protein] <=> 3-Oxotetradecanoyl-[acp] + CO2 + Acyl-carrier protein (R04726, EC 2.3.1.179, 2.3.1.41). Catalysed by 3-oxoacyl-[acyl-carrier-protein] synthase I: MIT9_P0426, MIT9_P1637; 3-oxoacyl-[acyl-carrier-protein] synthase II: MIT9_P0403, MIT9_P1861.
(22) 3-Oxotetradecanoyl-[acp] => (3R)-3-Hydroxytetradecanoyl-[acyl-carrier protein]. (3R)-3-Hydroxytetradecanoyl-[acyl-carrier protein] + NADP+ <=> 3-Oxotetradecanoyl-[acp] + NADPH + H+ (R04566, EC 1.1.1.100). Catalysed by 3-oxoacyl-[acyl-carrier protein] reductase: MIT9_P0404, MIT9_P1863.
(23) (3R)-3-Hydroxytetradecanoyl-[acyl-carrier protein] => trans-Tetradec-2-enoyl-[acp]. (3R)-3-Hydroxytetradecanoyl-[acyl-carrier protein] <=> trans-Tetradec-2-enoyl-[acp] + H2O (R04568, EC 4.2.1.59). Catalysed by 3-hydroxyacyl-[acyl-carrier protein] dehydratase / trans-2-decenoyl-[acyl-carrier protein] isomerase: MIT9_P1638; 3-hydroxyacyl-[acyl-carrier-protein] dehydratase: MIT9_P2225.
(24) trans-Tetradec-2-enoyl-[acp] => Tetradecanoyl-[acp]. Tetradecanoyl-[acp] + NAD+ <=> trans-Tetradec-2-enoyl-[acp] + NADH + H+ (R04966, EC 1.3.1.9). Catalysed by enoyl-[acyl-carrier protein] reductase I: MIT9_P1682. Alternatively: Tetradecanoyl-[acp] + NADP+ <=> trans-Tetradec-2-enoyl-[acp] + NADPH + H+ (R04967, EC 1.3.1.10). Catalysed by enoyl-[acyl-carrier protein] reductase I: MIT9_P1682.
(25) Tetradecanoyl-[acp] + Malonyl-[acyl-carrier protein] => 3-Oxohexadecanoyl-[acp]. Tetradecanoyl-[acp] + Malonyl-[acyl-carrier protein] <=> 3-Oxohexadecanoyl-[acp] + CO2 + Acyl-carrier protein (R04968, EC 2.3.1.179, 2.3.1.41). Catalysed by 3-oxoacyl-[acyl-carrier-protein] synthase I: MIT9_P0426, MIT9_P1637; 3-oxoacyl-[acyl-carrier-protein] synthase II: MIT9_P0403, MIT9_P1861.
(26) 3-Oxohexadecanoyl-[acp] => (3R)-3-Hydroxypalmitoyl-[acyl-carrier protein]. (3R)-3-Hydroxypalmitoyl-[acyl-carrier protein] + NADP+ <=> 3-Oxohexadecanoyl-[acp] + NADPH + H+ (R04543, EC 1.1.1.100). Catalysed by 3-oxoacyl-[acyl-carrier protein] reductase: MIT9_P0404, MIT9_P1863.
(27) (3R)-3-Hydroxypalmitoyl-[acyl-carrier protein] => trans-Hexadec-2-enoyl-[acp]. (3R)-3-Hydroxypalmitoyl-[acyl-carrier protein] <=> trans-Hexadec-2-enoyl-[acp] + H2O (R04544, EC 4.2.1.59). Catalysed by 3-hydroxyacyl-[acyl-carrier protein] dehydratase / trans-2-decenoyl-[acyl-carrier protein] isomerase: MIT9_P1638; 3-hydroxyacyl-[acyl-carrier-protein] dehydratase: MIT9_P2225.
(28) trans-Hexadec-2-enoyl-[acp] => Hexadecanoyl-[acp]. Hexadecanoyl-[acp] + NAD+ <=> trans-Hexadec-2-enoyl-[acp] + NADH + H+ (R04969, EC 1.3.1.9). Catalysed by enoyl-[acyl-carrier protein] reductase I: MIT9_P1682. Alternatively: Hexadecanoyl-[acp] + NADP+ <=> trans-Hexadec-2-enoyl-[acp] + NADPH + H+ (R04970, EC 1.3.1.10). Catalysed by enoyl-[acyl-carrier protein] reductase I: MIT9_P1682.

[Fatty acid biosynthesis, initiation (module M00082, complete in this genome)]
(1) Acetyl-CoA => Malonyl-CoA. ATP + Acetyl-CoA + HCO3- <=> ADP + Orthophosphate + Malonyl-CoA (R00742, EC 6.4.1.2). Catalysed by acetyl-CoA carboxylase, biotin carboxylase subunit: MIT9_P0246; acetyl-CoA carboxylase carboxyl transferase subunit alpha: MIT9_P0694; acetyl-CoA carboxylase carboxyl transferase subunit beta: MIT9_P2597; acetyl-CoA carboxylase biotin carboxyl carrier protein: MIT9_P0245.
(2) Malonyl-CoA => Malonyl-[acyl-carrier protein]. Malonyl-CoA + Acyl-carrier protein <=> CoA + Malonyl-[acyl-carrier protein] (R01626, EC 2.3.1.39). Catalysed by [acyl-carrier-protein] S-malonyltransferase: MIT9_P1864.
(3) From the substrate of step 1: Acetyl-CoA => Acetyl-[acyl-carrier protein]. Reaction R01624. No gene is listed for this step.
(4) Acetyl-[acyl-carrier protein] + Malonyl-[acyl-carrier protein] => Acetoacetyl-[acp]. Reaction R04355 (MIT9_P0426, MIT9_P1637, MIT9_P0403, MIT9_P1861), as in step 1 of module M00083.
Alternative to steps 3-4: Acetyl-CoA + Malonyl-[acyl-carrier protein] => Acetoacetyl-[acp]. Acetyl-CoA + Malonyl-[acyl-carrier protein] <=> Acetoacetyl-[acp] + CoA + CO2 (R10707, EC 2.3.1.180). Catalysed by 3-oxoacyl-[acyl-carrier-protein] synthase III: MIT9_P1865.

[Further reactions]
trans-Hexadec-2-enoyl-CoA <=> (S)-3-Hydroxyhexadecanoyl-CoA. (S)-3-Hydroxyhexadecanoyl-CoA <=> trans-Hexadec-2-enoyl-CoA + H2O (R04738, EC 4.2.1.17). Catalysed by 3-hydroxyacyl-CoA dehydrogenase / enoyl-CoA hydratase / 3-hydroxybutyryl-CoA epimerase: MIT9_P2362.
(S)-3-Hydroxyhexadecanoyl-CoA <=> 3-Oxopalmitoyl-CoA. (S)-3-Hydroxyhexadecanoyl-CoA + NAD+ <=> 3-Oxopalmitoyl-CoA + NADH + H+ (R04737, EC 1.1.1.35). Catalysed by 3-hydroxyacyl-CoA dehydrogenase / enoyl-CoA hydratase / 3-hydroxybutyryl-CoA epimerase: MIT9_P2362.
trans-Tetradec-2-enoyl-CoA <=> (S)-3-Hydroxytetradecanoyl-CoA. (S)-3-Hydroxytetradecanoyl-CoA <=> trans-Tetradec-2-enoyl-CoA + H2O (R04740, EC 4.2.1.17). Catalysed by 3-hydroxyacyl-CoA dehydrogenase / enoyl-CoA hydratase / 3-hydroxybutyryl-CoA epimerase: MIT9_P2362.
(S)-3-Hydroxytetradecanoyl-CoA <=> 3-Oxotetradecanoyl-CoA. (S)-3-Hydroxytetradecanoyl-CoA + NAD+ <=> 3-Oxotetradecanoyl-CoA + NADH (R04739, EC 1.1.1.35). Catalysed by 3-hydroxyacyl-CoA dehydrogenase / enoyl-CoA hydratase / 3-hydroxybutyryl-CoA epimerase: MIT9_P2362.
2-trans-Dodecenoyl-CoA <=> (S)-3-Hydroxydodecanoyl-CoA. (S)-3-Hydroxydodecanoyl-CoA <=> 2-trans-Dodecenoyl-CoA + H2O (R04170, EC 4.2.1.17). Catalysed by 3-hydroxyacyl-CoA dehydrogenase / enoyl-CoA hydratase / 3-hydroxybutyryl-CoA epimerase: MIT9_P2362.
(S)-3-Hydroxydodecanoyl-CoA <=> 3-Oxododecanoyl-CoA. (S)-3-Hydroxydodecanoyl-CoA + NAD+ <=> 3-Oxododecanoyl-CoA + NADH + H+ (R04741, EC 1.1.1.35). Catalysed by 3-hydroxyacyl-CoA dehydrogenase / enoyl-CoA hydratase / 3-hydroxybutyryl-CoA epimerase: MIT9_P2362.
trans-Dec-2-enoyl-CoA <=> (S)-Hydroxydecanoyl-CoA. (S)-Hydroxydecanoyl-CoA <=> trans-Dec-2-enoyl-CoA + H2O (R04744, EC 4.2.1.17). Catalysed by 3-hydroxyacyl-CoA dehydrogenase / enoyl-CoA hydratase / 3-hydroxybutyryl-CoA epimerase: MIT9_P2362.
trans-Oct-2-enoyl-CoA <=> (S)-3-Hydroxyoctanoyl-CoA. (S)-3-Hydroxyoctanoyl-CoA <=> trans-Oct-2-enoyl-CoA + H2O (R04746, EC 4.2.1.17). Catalysed by 3-hydroxyacyl-CoA dehydrogenase / enoyl-CoA hydratase / 3-hydroxybutyryl-CoA epimerase: MIT9_P2362.
(S)-3-Hydroxyoctanoyl-CoA <=> 3-Oxooctanoyl-CoA. (S)-3-Hydroxyoctanoyl-CoA + NAD+ <=> 3-Oxooctanoyl-CoA + NADH + H+ (R04745, EC 1.1.1.35). Catalysed by 3-hydroxyacyl-CoA dehydrogenase / enoyl-CoA hydratase / 3-hydroxybutyryl-CoA epimerase: MIT9_P2362.
trans-Hex-2-enoyl-CoA <=> (S)-Hydroxyhexanoyl-CoA. (S)-Hydroxyhexanoyl-CoA <=> trans-Hex-2-enoyl-CoA + H2O (R04749, EC 4.2.1.17). Catalysed by 3-hydroxyacyl-CoA dehydrogenase / enoyl-CoA hydratase / 3-hydroxybutyryl-CoA epimerase: MIT9_P2362.
(S)-Hydroxyhexanoyl-CoA <=> 3-Oxohexanoyl-CoA. (S)-Hydroxyhexanoyl-CoA + NAD+ <=> 3-Oxohexanoyl-CoA + NADH + H+ (R04748, EC 1.1.1.35). Catalysed by 3-hydroxyacyl-CoA dehydrogenase / enoyl-CoA hydratase / 3-hydroxybutyryl-CoA epimerase: MIT9_P2362.
3-Oxohexanoyl-CoA <=> Butanoyl-CoA + Acetyl-CoA. Acetyl-CoA + Butanoyl-CoA <=> CoA + 3-Oxohexanoyl-CoA (R01177, EC 2.3.1.9). Catalysed by acetyl-CoA C-acetyltransferase: MIT9_P2365.
Crotonoyl-CoA <=> (S)-3-Hydroxybutanoyl-CoA. (S)-3-Hydroxybutanoyl-CoA <=> Crotonoyl-CoA + H2O (R03026, EC 4.2.1.17). Catalysed by 3-hydroxyacyl-CoA dehydrogenase / enoyl-CoA hydratase / 3-hydroxybutyryl-CoA epimerase: MIT9_P2362.
(S)-3-Hydroxybutanoyl-CoA <=> Acetoacetyl-CoA. (S)-3-Hydroxybutanoyl-CoA + NAD+ <=> Acetoacetyl-CoA + NADH + H+ (R01975, EC 1.1.1.35). Catalysed by 3-hydroxyacyl-CoA dehydrogenase / enoyl-CoA hydratase / 3-hydroxybutyryl-CoA epimerase: MIT9_P2362.
Acetoacetyl-CoA <=> Acetyl-CoA. 2 Acetyl-CoA <=> CoA + Acetoacetyl-CoA (R00238, EC 2.3.1.9). Catalysed by acetyl-CoA C-acetyltransferase: MIT9_P2365.
Hexadecanoic acid => Palmitoyl-CoA. ATP + Hexadecanoic acid + CoA <=> AMP + Palmitoyl-CoA + Diphosphate (R01280, EC 6.2.1.3). Catalysed by long-chain-fatty-acid---CoA ligase: MIT9_P0282.
Hexadecanoyl-[acp] => 3-Oxostearoyl-[acp]. Hexadecanoyl-[acp] + Malonyl-[acyl-carrier protein] <=> 3-Oxostearoyl-[acp] + Acyl-carrier protein + CO2 (R07762, EC 2.3.1.179, 2.3.1.41). Catalysed by 3-oxoacyl-[acyl-carrier-protein] synthase I: MIT9_P0426, MIT9_P1637; 3-oxoacyl-[acyl-carrier-protein] synthase II: MIT9_P0403, MIT9_P1861.
3-Oxostearoyl-[acp] => (3R)-3-Hydroxyoctadecanoyl-[acyl-carrier protein]. 3-Oxostearoyl-[acp] + NADPH + H+ <=> (3R)-3-Hydroxyoctadecanoyl-[acyl-carrier protein] + NADP+ (R07763, EC 1.1.1.100). Catalysed by 3-oxoacyl-[acyl-carrier protein] reductase: MIT9_P0404, MIT9_P1863.
(3R)-3-Hydroxyoctadecanoyl-[acyl-carrier protein] => (2E)-Octadecenoyl-[acp]. (3R)-3-Hydroxyoctadecanoyl-[acyl-carrier protein] <=> (2E)-Octadecenoyl-[acp] + H2O (R07764, EC 2.3.1.-, 4.2.1.-). Catalysed by 3-hydroxyacyl-[acyl-carrier-protein] dehydratase: MIT9_P2225.
(2E)-Octadecenoyl-[acp] => Octadecanoyl-[acyl-carrier protein]. (2E)-Octadecenoyl-[acp] + NADH + H+ <=> Octadecanoyl-[acyl-carrier protein] + NAD+ (R07765, EC 1.3.1.9). Catalysed by enoyl-[acyl-carrier protein] reductase I: MIT9_P1682.
Links Stearoyl-CoA and Oleoyl-CoA. Stearoyl-CoA + 2 Ferrocytochrome b5 + Oxygen + 2 H+ <=> Oleoyl-CoA + 2 Ferricytochrome b5 + 2 H2O (R02222, EC 1.14.19.1). Catalysed by stearoyl-CoA desaturase (Delta-9 desaturase): MIT9_P0373.

[Modules complete in this genome]
beta-Oxidation, acyl-CoA synthesis (M00086)
Fatty acid biosynthesis, initiation (M00082)
Fatty acid biosynthesis, elongation (M00083)
